Phosphate and sulfur in Mameliella alba CGMCC 1 7290
Subsystem of EMBL GEMs Mameliella alba CGMCC 1 7290, a genome-scale metabolic model of Mameliella alba CGMCC 1 7290. It holds 8 reactions and 2 genes.
The model file names no subsystems; reactions are grouped by the subsystem or pathway that their identifiers have in BiGG, VMH, KEGG or MetaCyc, so a group may be only a fragment of its pathway.

- O2 + Ethanesulfonate + Flavin mononucleotide reduced -> Acetaldehyde + FMN + H+ + H2O + Sulfite in the cytosol. FMN dependent monooxygenase  ethanesulfonate, encoded by WP_074622091.1.
- 4 H+ + 3 NADPH + Sulfite -> 3 H2O + Hydrogen sulfide + 3 NADP+ in the cytosol. Sulfite reductase  NADPH2 (EC 1.8.1.2), encoded by WP_043147191.1.
- Methanesulfonate + O2 + Flavin mononucleotide reduced -> Formaldehyde + FMN + H+ + H2O + Sulfite in the cytosol. FmnRD dependent monooxygenase  methanesulfonate, encoded by WP_074622091.1.
- O2 + Butanesulfonate + Flavin mononucleotide reduced -> Butanal + FMN + H+ + H2O + Sulfite in the cytosol. FMN dependent monooxygenase  butanesulfonate, encoded by WP_074622091.1.
- O2 + Flavin mononucleotide reduced + Hexanesulfonate -> FMN + H+ + H2O + Sulfite + Hexanal in the cytosol. FMN dependent monooxygenase  hexanesulfonate, encoded by WP_074622091.1.
- O2 + Taurine + Flavin mononucleotide reduced -> FMN + H+ + H2O + Sulfite + Aminoacetaldehyde in the cytosol. FMN dependent monooxygenase  taurine, encoded by WP_074622091.1.
- O2 + Flavin mononucleotide reduced + Sulfoacetate -> FMN + Glyoxylate + H+ + H2O + Sulfite in the cytosol. FMN dependent monooxygenase  sulfoacetate, encoded by WP_074622091.1.
- O2 + Flavin mononucleotide reduced + Isethionate -> FMN + Glycolaldehyde + H+ + H2O + Sulfite in the cytosol. FMN dependent monooxygenase  isethionate, encoded by WP_074622091.1.